M_tuberculosis_iNJ661m (ankueken/network_reduction_by_balanced_complexes): genome-scale metabolic model of an organism or community that the file does not name
File M_tuberculosis_iNJ661m.mat in the GitHub repository ankueken/network_reduction_by_balanced_complexes.

The model has 1015 reactions, 624 metabolites and 0 genes. Metabolites by compartment: cytosol 587, extracellular space 37.
The model file names no subsystems; reactions are grouped by the subsystem or pathway that their identifiers have in BiGG, VMH, KEGG or MetaCyc, so a group may be only a fragment of its pathway.

Subsystems (reactions, genes):
- Nucleotide Salvage Pathway: 96, 0
- Cofactor and Prosthetic Group Biosynthesis: 78, 0
- Exchange and demand reactions: 62, 0
- Transport: 56, 0
- Membrane Metabolism: 55, 0
- Fatty Acid Metabolism: 53, 0
- Reactions with no subsystem: 35, 0
- Cell Envelope Biosynthesis: 31, 0
- Glycerophospholipid metabolism: 30, 0
- Arginine and proline metabolism: 30, 0
- Purine and Pyrimidine Biosynthesis: 30, 0
- Alternate Carbon Metabolism: 27, 0
- Tyrosine, Tryptophan, and Phenylalanine Metabolism: 24, 0
- Glycolysis / Gluconeogenesis: 24, 0
- Mycolic Acid Biosynthesis: 23, 0
- Citric Acid Cycle: 21, 0
- Valine, leucine, and isoleucine metabolism: 19, 0
- Folate Metabolism: 19, 0
- Transport, extracellular: 17, 0
- Threonine and Lysine Metabolism: 17, 0
- Oxidative Phosphorylation: 17, 0
- Redox Metabolism: 17, 0
- Peptidoglycan Metabolism: 16, 0
- Methionine Metabolism: 13, 0
- Fatty acid activation: 12, 0
- Pyruvate metabolism: 11, 0
- Pentose phosphate pathway: 11, 0
- Cysteine Metabolism: 9, 0
- Alanine and Aspartate Metabolism: 9, 0
- Histidine metabolism: 9, 0
- Arabinogalactan biosynthesis: 7, 0
- Polyprenyl Metabolism: 6, 0
- TCA cycle: 5, 0
- Glycine, serine, alanine, and threonine metabolism: 5, 0
- Ubiquinone Metabolism: 5, 0
- Membrane Lipid Metabolism: 4, 0
- Purine synthesis: 4, 0
- Methionine and cysteine metabolism: 4, 0
- Purine metabolism: 4, 0
- Butanoate metabolism: 4, 0
- Other Amino Acid Metabolism: 4, 0
- Vitamins and Cofactor Biosynthesis: 4, 0
- Anaplerotic Reactions: 4, 0
- Glycine and Serine Metabolism: 4, 0
- Riboflavin metabolism: 3, 0
- Nucleotide Metabolism: 3, 0
- Amino Acid Metabolism: 3, 0
- Phenolic glycolipid biosynthesis: 3, 0
- Glutamate metabolism: 3, 0
- NAD Metabolism: 3, 0
- Gluconeogenesis: 3, 0
- Aminosugars metabolism: 2, 0
- Propanoate metabolism: 2, 0
- IMP Biosynthesis: 2, 0
- beta-Alanine metabolism: 2, 0
- ROS Detoxification: 2, 0
- Methanogenesis: 2, 0
- UTP/CTP de novo Synthesis: 2, 0
- Fatty Acid Degradation: 2, 0
- Respiration: 2, 0
- Galactose metabolism: 2, 0
- Fructose and mannose metabolism: 2, 0
- Channel-type facilitator: 2, 0
- Sulfur metabolism: 2, 0
- Porphyrin and chlorophyll metabolism: 2, 0
- Glutathione metabolism: 2, 0
- Glyoxylate Metabolism: 2, 0
- Phenylalanine metabolism: 2, 0
- Transport of unknown mechanism: 2, 0
- Pentose and glucuronate interconversions: 2, 0
- Tryptophan metabolism: 2, 0
- Thiamine metabolism: 1, 0
- Murein Recycling: 1, 0
- Ubiquinone Biosynthesis: 1, 0
- Pyrimidine metabolism: 1, 0
- Folate biosynthesis: 1, 0
- Methane metabolism: 1, 0
- Heme synthesis: 1, 0
- Glycine, serine and threonine metabolism: 1, 0
- One carbon pool by folate: 1, 0
- Glyoxylate and dicarboxylate metabolism: 1, 0
- Ubiquinone and other terpenoid-quinone biosynthesis: 1, 0
- Starch and sucrose metabolism: 1, 0
- Inositol phosphate metabolism: 1, 0
- Inositol Metabolism: 1, 0
- Central Metabolism: 1, 0
- CoA Biosynthesis: 1, 0
- Nucleotides: 1, 0
- Cofactor Metabolism: 1, 0
- Nucleotide interconversion: 1, 0

Biomass reaction biomass_Mtb_9_60atp_test_NOF: 0.001681 Acyl phosphatidylinositol mannoside (tuberculosis) + 0.001488 Acyl phosphatidylinositol mannoside di-mannose (tuberculosis) + 0.001335 Acyl phosphatidylinositol mannoside tri-mannose (tuberculosis) + 0.001211 Acyl phosphatidylinositol mannoside tetra-mannose (tuberculosis) + 0.001274 Di-acyl phosphatidylinositol mannoside di-mannose (tuberculosis) + 0.002076 PIM1 + 0.00179 PIM2 + 0.001573 PIM3 + 0.001403 PIM4 + 0.001266 PIM5 + 0.001154 PIM6 + 0.230181 N-Acetyl-D-glucosamine 1-phosphate + 0.405957 L-Alanine + 0.139026 AMP C10H12N5O7P + 0.000731 Arabinan-arabinofuranose-galactofuranosyl(30)-rhamanosyl-N-acetylglucosamyl-undecaprenyl diphosphate (M tb) + 0.015676 Arachidic acid + 0.120416 L-Arginine + 0.047699 L-Asparagine + 0.120308 L-Aspartate + 60 ATP C10H12N5O13P3 + 0.005859 Cardiolipin (dihexadecanoyl, dimethylstearoyl) + 0.250951 CMP C9H12N3O8P + 0.022 L-Cysteine + 0.003492 DAMP C10H12N5O6P + 0.006663 DCMP C9H12N3O7P + 1e-06 Decaprenylphosphoryl-beta-D-arabinofuranose + 1e-06 Decaprenylphosphoryl-beta-D-5-phosphoribose + 0.006659 DGMP C10H12N5O7P + 1e-06 7,8-Dihydrofolate + 0.003653 DTMP C10H13N2O8P + 0.001498 Iron(III) chelated carboxymycobactin T (R=8 carbon, final carbon is carboxyl group) + 1e-06 FMN C17H19N4O9P + 0.055474 D-Galactose + 1e-06 D-Glucosamine 6-phosphate + 0.163152 D-Glucose + 0.05812 L-Glutamine + 0.090007 L-Glutamate + 0.335808 Glycine + 0.025359 Glycerol + 0.243651 GMP C10H12N5O8P + 60 H2O + 0.235152 Hexadecanoate (n-C16:0) + 0.01094 Hexadecenoate (n-C16:1) + 0.058352 Hexacosanoate n C260 C26H51O2 + 0.040617 L-Histidine + 1e-06 Hydroxymethylbilane + 0.087731 L-Isoleucine + 1e-06 Potassium + 0.003338 Keto mycolate (2 cyclopropanated rings) + 0.204706 L-Leucine + 0.03909 L-Lysine + 0.095065 D-Mannose + 0.00784 Methyl behenic acid + 0.001402 Mycobactin S + 0.034889 L-Methionine + 0.001184 Phenolic glycolipid (Mtb) + 0.003291 Keto mycolate (1 cyclopropanated rings) + 0.003365 Methoxy mycolate (1 cyclopropanated ring) + 0.095802 10-methylstearic acid + 1e-06 Menaquinol 8 + 0.011003 Mycolate (2 cyclopropanated rings) + 1e-06 Sodium + 1e-06 Nicotinamide adenine dinucleotide + 1e-06 Nicotinamide adenine dinucleotide phosphate + 0.034837 Octadecanoate (n-C18:0) + 0.009849 Octadecenoate (n-C18:1) + 0.006798 1,2-sn-glycerol 3-phosphate + 0.00724 1,2-dihexadecanoyl-sn-glycerol 3-phosphate + 0.006407 1,2-sn-glycerol 3-phosphate + 1e-06 Pantetheine 4'-phosphate + 0.001251 Penta-acyl trehalose + 0.000273 Phthiocerol dimycocerosate A (Mtb) + 0.004061 Phosphatidylethanolamine (dihexadecanoyl, n-C16:0) + 0.01885 Peptidoglycan subunit (for Mycobacterium tuberculosis) + 0.01885 Peptidoglycan subunit (for Mycobacterium tuberculosis) + 0.00613 Phosphatidylglycerol (hexadecanoyl, methylstearoyl) + 0.006487 Phosphatidylglycerol (dihexadecanoyl, n-C16:0) + 0.00581 Phosphatidylglycerol (dimethylstearoyl, C19:0) + 0.006453 Phenol palmitic acid + 0.048102 L-Phenylalanine + 1e-06 Protoheme C34H30FeN4O4 + 0.000263 Phenol phthiocerol dimycocerosate (Mtb) + 0.138034 L-Proline + 1e-06 Quinolinate + 0.021723 D-Ribose + 1e-06 Riboflavin C17H20N4O6 + 0.143397 L-Serine + 0.001137 Sulfonated tetra-acyl trehalose + 0.001176 Tetra-acyl trehalose + 1e-06 5,6,7,8-Tetrahydrofolate + 1e-06 Thiamin + 0.135712 L-Threonine + 0.001106 Tetramycolyl hexaarabinoside (tdm1 + tdm2 +tre) (Mtb) + 0.0011 Tetramycolyl hexaarabinoside (tdm1 + tdm3 + tre) (Mtb) + 0.001104 Tetramycolyl hexaarabinoside (tdm1 + tdm4 + tre) (Mtb) + 0.001097 Tetramycolyl hexaarabinoside (tdm2 + tdm3 + tre) (Mtb) + 0.006491 Alpha,alpha'-Trehalose 6-phosphate + 0.00797 Trehalose + 0.006474 Trehalose 2 sulfate + 0.020124 L-Tryptophan + 0.012193 Tetradecanoate (n-C14:0) + 0.031756 L-Tyrosine + 0.001008 Undecaprenyl-diphospho-N-acetylmuramoyl-(N-acetylglucosamine)-L-alanyl-D-glutamyl-L-lysyl-D-alanyl-D-alanine + 0.001008 Undecaprenyl-diphospho-N-acetylmuramoyl-(N-acetylglucosamine)-L-alanyl-gamma-D-glutamyl-L-lysyl-D-alanyl-D-alanine + 0.000986 Undecaprenyl-diphospho-N-acetylmuramoyl-(N-acetylglucosamine)-L-ala-D-glu-meso-2,6-diaminopimeloyl-D-ala-D-ala + 0.002793 UDP-N-acetylmuramate + 1e-06 Undecaprenyl diphosphate + 0.000977 Undecaprenyl-diphospho-N-glycolylmuramoyl-(N-acetylglucosamine)-L-ala-D-glu-meso-2,6-diaminopimeloyl-D-ala-D-ala + 0.131604 UMP C9H11N2O9P + 0.205827 L-Valine => 60 ADP C10H12N5O10P2 + 60 H+ + 60 Phosphate